Reactions with no subsystem in Roseburia inulinivorans DSM 16841
Subsystem of Roseburia inulinivorans DSM 16841 (cgj-tang/MAMBO_MCMC_run), a genome-scale metabolic model of Roseburia inulinivorans DSM 16841. It holds 8 reactions and 9 genes.

- O-Acetyl-L-homoserine + Reduced thioredoxin + thiosulfate(2-) ⇌ acetate + H+ + L-homocysteine + Sulfite + Oxidized thioredoxin in the cytosol. O-Acetyl-L-homoserine acetate-lyase (EC 2.5.1.49), encoded by 622312.4.peg.296 [g67] or 622312.4.peg.3046 [g68].
- 5-Hydroxyisourate + H2O ⇌ (R)-Allantoin + CO2 in the cytosol. RE3351C, no gene assigned.
- Glycerol 3-phosphate + Stearoyl-CoA (n-C18:0CoA) → 1-octadecanoyl-sn-glycerol 3-phosphate + CoA in the cytosol. Stearoyl-glycerol-3-phosphate O-acyltransferase, encoded by (0000000.0.peg.1909 [g262] and 0000000.0.peg.43 [g263]) or (0000000.0.peg.43 [g263] and 0000000.0.peg.77 [g264]).
- ATP + D-glycerate → 3-Phospho-D-glycerate + ADP + H+ in the cytosol. ATP:(R)-glycerate 3-phosphotransferase Glycine, serine and threonine metabolism EC:2.7.1.31, encoded by 0000000.0.peg.784 [g697].
- Isocitrate + NADP+ ⇌ oxalatosuccinate(3-) + H+ + NADPH in the cytosol. Isocitrate:NADP+ oxidoreductase (decarboxylating) Citrate cycle (TCA cycle) EC:1.1.1.42, encoded by 0000000.0.peg.3401 [g694] and 0000000.0.peg.3402 [g695].
- oxalatosuccinate(3-) + H+ → 2-Oxoglutarate + CO2 in the cytosol. Oxalosuccinate:NADP+ oxidoreductase (decarboxylating) Citrate cycle (TCA cycle) EC:1.1.1.42, encoded by 0000000.0.peg.3401 [g694] and 0000000.0.peg.3402 [g695].
- Formamidopyrimidine nucleoside triphosphate + H2O → 2,5-Diaminopyrimidine nucleoside triphosphate + Formate + H+ in the cytosol. Formamidopyrimidine nucleoside triphosphate 7,8-8,9-dihydrolase Folate biosynthesis EC:3.5.4.16, encoded by 0000000.0.peg.86 [g312].
- 0.0078094 acyl carrier protein + 0.092476 Peptidoglycan polymer (n subunits) + 0.50006 L-alanine + 0.0078094 S-Adenosyl-L-methionine + 0.28827 L-argininium(1+) + 0.23468 L-asparagine + 0.23468 L-aspartate(1-) + 40.1701 ATP + 0.0078094 calcium(2+) + 0.0078094 Chloride + 0.0078094 CoA + 0.0078094 Co2+ + 0.12988 CTP + 0.0078094 Cu2+ + 0.08898 L-cysteine + 0.011747 dATP + 0.011747 dCTP + 0.011747 dGTP + DNA replication + 0.011747 dTTP + 0.0078094 FAD + 0.0078094 Fe2+ + 0.0078094 Fe3+ + 0.25601 L-glutamine + 0.25601 L-glutamate(1-) + 0.5958 Glycine + 0.2091 GTP + 34.7965 H2O + 0.092623 L-histidine + 0.28255 L-isoleucine + 0.0078094 potassium + 0.43866 L-leucine + 0.33355 L-lysinium(1+) + 0.14934 L-methionine + 0.0078094 magnesium + 0.0078094 Mn2+ + 0.0078094 NAD+ + 0.0078094 NADP+ + 0.18056 L-phenylalanine + 0.21543 L-proline + Protein biosynthesis + 0.0078094 Pyridoxal 5'-phosphate + 0.0078094 Riboflavin + RNA transcription + 0.2097 L-serine + 0.0078094 sulfate + 0.24665 L-threonine + 0.055157 L-tryptophan + 0.13425 L-tyrosine + 0.092476 Undecaprenyl diphosphate + 0.14027 UTP + 0.4116 L-valine + 0.0078094 Zinc → 0.092476 Peptidoglycan polymer (n-1 subunits) + 40 ADP + 0.0078094 apoprotein + Produced biomass + 40 H+ + 39.9922 phosphate + 0.6024 Diphosphate in the cytosol. biomass0, no gene assigned.

Genes: 622312.4.peg.296, 622312.4.peg.3046, 0000000.0.peg.1909, 0000000.0.peg.43, 0000000.0.peg.77, 0000000.0.peg.3401, 0000000.0.peg.3402, 0000000.0.peg.784, 0000000.0.peg.86